AGORA2 Salmonella enterica subsp enterica serovar Agona str SH08SF124: Nucleotide sugar metabolism
Organism: Salmonella enterica subsp enterica serovar Agona str SH08SF124
6 reactions and 15 genes.

reaction | equation | compartment | EC | gene rule | PMID
AGPGT: GTP:alpha-D-glucose-1-phosphate guanylyltransferase | D-Glucose 1-phosphate + GTP + proton → GDP-glucose + Diphosphate | cytosol | - | WP_000011576.1 or F514_RS41630 | -
DDOGE: CDP-3,6-dideoxy-D-glucose 2-epimerase | CDP-3,6-dideoxy-D-glucose ⇌ CDP-3,6-dideoxy-D-mannose | cytosol | - | F514_RS28025 or WP_000866676.1 | -
G1PAT: ADP:glucose-1-phosphate adenylyltransferase | ADP + D-Glucose 1-phosphate + proton ⇌ ADP alpha-D-glucoside(2-) + hydrogenphosphate | cytosol | - | WP_001092269.1 | -
G1PTT: Glucose-1-Phosphate Thymidylyltransferase | dTTP + D-Glucose 1-phosphate + proton → dTDP-glucose(2-) + Diphosphate | cytosol | 2.7.7.24 | F514_RS40440 or WP_000857531.1 or WP_000676080.1 or F514_RS28010 | -
TDPGDH: DTDPglucose 4, 6-Dehydratase | dTDP-glucose(2-) → dTDP-4-dehydro-6-deoxy-alpha-D-glucose(2-) + Water | cytosol | 4.2.1.46 | WP_000697849.1 or WP_000822143.1 or F514_RS40450 or F514_RS28015 | -
R5PPT: ATP:D-ribose-5-phosphate 1-phosphotransferase | ATP + alpha-D-Ribose 5-phosphate ⇌ ADP + proton + D-Ribose 1,5-bisphosphate | cytosol | - | WP_000068097.1 or F514_RS35395 | -